Transport reactions in Homo sapiens (part 20 of 21)
Subsystem of blankName (saracardoso/Metabolic_Models), a genome-scale metabolic model of Homo sapiens. It holds 4034 reactions and 586 genes.

3808. Transport of 1-Arachidonoylglycerophosphoinositol
   1-Arachidonoylglycerophosphoinositol [cytosol] → 1-Arachidonoylglycerophosphoinositol [extracellular]
   Evidence: PMID 8145081 Closed in the default model.

3809. Transport of 1-Arachidonoylglycerophosphoinositol, Vescicular
   1-Arachidonoylglycerophosphoinositol [extracellular] → 1-Arachidonoylglycerophosphoinositol [cytosol]
   Evidence: PMID 10856719 Closed in the default model.

3810. Transport of 1-Stearoylglycerophosphoinositol
   1-Stearoylglycerophosphoinositol [cytosol] → 1-Stearoylglycerophosphoinositol [extracellular]
   Evidence: PMID 8145081 Closed in the default model.

3811. Transport of 1-Stearoylglycerophosphoinositol, Vescicular
   1-Stearoylglycerophosphoinositol [extracellular] → 1-Stearoylglycerophosphoinositol [cytosol]
   Evidence: PMID 10856719 Closed in the default model.

3812. Transport of 1-Docosahexenoylglycerophosphocholine (Delta 4, 7, 10, 13, 16, 19), Sn1-Lpc (22:6), EC 3.6.3.44, 3.6.3.1
   ATP [cytosol] + H2O [cytosol] + 1-Docosahexenoylglycerophosphocholine (Delta 4, 7, 10, 13, 16, 19), Sn1-Lpc (22:6) [cytosol] → ADP [cytosol] + H+ [cytosol] + Pi [cytosol] + 1-Docosahexenoylglycerophosphocholine (Delta 4, 7, 10, 13, 16, 19), Sn1-Lpc (22:6) [extracellular]
   Genes: ABCB4 or ATP8B1 or ATP8B2 or ABCA1 or ATP10A
   Evidence: PMID 9070263, 11355874, 25947375 Closed in the default model.

3813. Transport of 1-Docosahexenoylglycerophosphocholine (Delta 4, 7, 10, 13, 16, 19), Sn1-Lpc (22:6), Vescicular, EC 3.6.3.44, 3.6.3.1
   1-Docosahexenoylglycerophosphocholine (Delta 4, 7, 10, 13, 16, 19), Sn1-Lpc (22:6) [extracellular] → 1-Docosahexenoylglycerophosphocholine (Delta 4, 7, 10, 13, 16, 19), Sn1-Lpc (22:6) [cytosol]
   Evidence: PMID 10856719 Closed in the default model.

3814. Transport of 2-Linoleoylglycerophosphocholine, EC 3.6.3.44, 3.6.3.1
   ATP [cytosol] + H2O [cytosol] + 2-Linoleoylglycerophosphocholine [cytosol] → ADP [cytosol] + H+ [cytosol] + Pi [cytosol] + 2-Linoleoylglycerophosphocholine [extracellular]
   Genes: ABCB4 or ATP8B1 or ATP8B2 or ABCA1 or ATP10A
   Evidence: PMID 9070263, 11355874, 25947375 Closed in the default model.

3815. Transport of 2-Linoleoylglycerophosphocholine, Vescicular
   2-Linoleoylglycerophosphocholine [extracellular] → 2-Linoleoylglycerophosphocholine [cytosol]
   Evidence: PMID 10856719 Closed in the default model.

3816. Transport of 2-Oleoylglycerophosphocholine, EC 3.6.3.44, 3.6.3.1
   ATP [cytosol] + H2O [cytosol] + 2-Oleoylglycerophosphocholine [cytosol] → ADP [cytosol] + H+ [cytosol] + Pi [cytosol] + 2-Oleoylglycerophosphocholine [extracellular]
   Genes: ABCB4 or ATP8B1 or ATP8B2 or ABCA1 or ATP10A
   Evidence: PMID 9070263, 11355874, 25947375 Closed in the default model.

3817. Transport of 2-Oleoylglycerophosphocholine, Vescicular
   2-Oleoylglycerophosphocholine [extracellular] → 2-Oleoylglycerophosphocholine [cytosol]
   Evidence: PMID 10856719 Closed in the default model.

3818. Transport of 2-Stearoylglycerophosphocholine, EC 3.6.3.44, 3.6.3.1
   ATP [cytosol] + H2O [cytosol] + 2-Stearoylglycerophosphocholine [cytosol] → ADP [cytosol] + H+ [cytosol] + Pi [cytosol] + 2-Stearoylglycerophosphocholine [extracellular]
   Genes: ABCB4 or ATP8B1 or ATP8B2 or ABCA1 or ATP10A
   Evidence: PMID 9070263, 11355874, 25947375 Closed in the default model.

3819. Transport of 2-Stearoylglycerophosphocholine, Vescicular
   2-Stearoylglycerophosphocholine [extracellular] → 2-Stearoylglycerophosphocholine [cytosol]
   Evidence: PMID 10856719 Closed in the default model.

3820. Transport of 1-Arachidonoyl-Glycero-3-Phosphocholine, EC 3.6.3.44, 3.6.3.1
   ATP [cytosol] + H2O [cytosol] + 1-Arachidonoyl-Glycero-3-Phosphocholine [cytosol] → ADP [cytosol] + H+ [cytosol] + Pi [cytosol] + 1-Arachidonoyl-Glycero-3-Phosphocholine [extracellular]
   Genes: ABCB4 or ATP8B1 or ATP8B2 or ABCA1 or ATP10A
   Evidence: PMID 9070263, 11355874, 25947375 Closed in the default model.

3821. Transport of 1-Arachidonoyl-Glycero-3-Phosphocholine, Vescicular
   1-Arachidonoyl-Glycero-3-Phosphocholine [extracellular] → 1-Arachidonoyl-Glycero-3-Phosphocholine [cytosol]
   Evidence: PMID 10856719 Closed in the default model.

3822. Transport of 1-Docosahexaenoylglycerophosphocholine, EC 3.6.3.44, 3.6.3.1
   ATP [cytosol] + H2O [cytosol] + 1-Docosahexaenoylglycerophosphocholine [cytosol] → ADP [cytosol] + H+ [cytosol] + Pi [cytosol] + 1-Docosahexaenoylglycerophosphocholine [extracellular]
   Genes: ABCB4 or ATP8B1 or ATP8B2 or ABCA1 or ATP10A
   Evidence: PMID 9070263, 11355874, 25947375 Closed in the default model.

3823. Transport of 1-Docosahexaenoylglycerophosphocholine, Vescicular
   1-Docosahexaenoylglycerophosphocholine [extracellular] → 1-Docosahexaenoylglycerophosphocholine [cytosol]
   Evidence: PMID 10856719 Closed in the default model.

3824. Transport of 1-Eicosadienoylglycerophosphocholine (Delta 11, 14), EC 3.6.3.44, 3.6.3.1
   ATP [cytosol] + H2O [cytosol] + 1-Eicosadienoylglycerophosphocholine (Delta 11,14) [cytosol] → ADP [cytosol] + H+ [cytosol] + Pi [cytosol] + 1-Eicosadienoylglycerophosphocholine (Delta 11,14) [extracellular]
   Genes: ABCB4 or ATP8B1 or ATP8B2 or ABCA1 or ATP10A
   Evidence: PMID 9070263, 11355874, 25947375 Closed in the default model.

3825. Transport of 1-Eicosadienoylglycerophosphocholine (Delta 11, 14), Vescicular
   1-Eicosadienoylglycerophosphocholine (Delta 11,14) [extracellular] → 1-Eicosadienoylglycerophosphocholine (Delta 11,14) [cytosol]
   Evidence: PMID 10856719 Closed in the default model.

3826. Transport of 1-Eicosatrienoylglycerophosphocholine (Delta 11, 14, 17), EC 3.6.3.44, 3.6.3.1
   ATP [cytosol] + H2O [cytosol] + 1-Eicosatrienoylglycerophosphocholine (Delta 11, 14, 17) [cytosol] → ADP [cytosol] + H+ [cytosol] + Pi [cytosol] + 1-Eicosatrienoylglycerophosphocholine (Delta 11, 14, 17) [extracellular]
   Genes: ABCB4 or ATP8B1 or ATP8B2 or ABCA1 or ATP10A
   Evidence: PMID 9070263, 11355874, 25947375 Closed in the default model.

3827. Transport of 1-Eicosatrienoylglycerophosphocholine (Delta 11, 14, 17), Vescicular
   1-Eicosatrienoylglycerophosphocholine (Delta 11, 14, 17) [extracellular] → 1-Eicosatrienoylglycerophosphocholine (Delta 11, 14, 17) [cytosol]
   Evidence: PMID 10856719 Closed in the default model.

3828. Transport of 1-Heptadecanoylglycerophosphocholine, EC 3.6.3.44, 3.6.3.1
   ATP [cytosol] + H2O [cytosol] + 1-Heptadecanoylglycerophosphocholine [cytosol] → ADP [cytosol] + H+ [cytosol] + Pi [cytosol] + 1-Heptadecanoylglycerophosphocholine [extracellular]
   Genes: ABCB4 or ATP8B1 or ATP8B2 or ABCA1 or ATP10A
   Evidence: PMID 9070263, 11355874, 25947375 Closed in the default model.

3829. Transport of 1-Heptadecanoylglycerophosphocholine, Vescicular
   1-Heptadecanoylglycerophosphocholine [extracellular] → 1-Heptadecanoylglycerophosphocholine [cytosol]
   Evidence: PMID 10856719 Closed in the default model.

3830. Transport of 1-Linoleoylglycerophosphocholine (Delta 9, 12), EC 3.6.3.44, 3.6.3.1
   ATP [cytosol] + H2O [cytosol] + 1-Linoleoylglycerophosphocholine (Delta 9,12) [cytosol] → ADP [cytosol] + H+ [cytosol] + Pi [cytosol] + 1-Linoleoylglycerophosphocholine (Delta 9,12) [extracellular]
   Genes: ABCB4 or ATP8B1 or ATP8B2 or ABCA1 or ATP10A
   Evidence: PMID 9070263, 11355874, 25947375 Closed in the default model.

3831. Transport of 1-Linoleoylglycerophosphocholine (Delta 9, 12), Vescicular, EC 3.6.3.44, 3.6.3.1
   1-Linoleoylglycerophosphocholine (Delta 9,12) [extracellular] → 1-Linoleoylglycerophosphocholine (Delta 9,12) [cytosol]
   Evidence: PMID 10856719 Closed in the default model.

3832. Transport of 1-Myristoylglycerophosphocholine, EC 3.6.3.44, 3.6.3.1
   ATP [cytosol] + H2O [cytosol] + 1-Myristoylglycerophosphocholine [cytosol] → ADP [cytosol] + H+ [cytosol] + Pi [cytosol] + 1-Myristoylglycerophosphocholine [extracellular]
   Genes: ABCB4 or ATP8B1 or ATP8B2 or ABCA1 or ATP10A
   Evidence: PMID 9070263, 11355874, 25947375 Closed in the default model.

3833. Transport of 1-Myristoylglycerophosphocholine, Vescicular
   1-Myristoylglycerophosphocholine [extracellular] → 1-Myristoylglycerophosphocholine [cytosol]
   Evidence: PMID 10856719 Closed in the default model.

3834. Transport of 1-Pentadecanoylglycerophosphocholine, Sn1-Lpc (15:0), EC 3.6.3.44, 3.6.3.1
   ATP [cytosol] + H2O [cytosol] + 1-Pentadecanoylglycerophosphocholine, Sn1-Lpc (15:0) [cytosol] → ADP [cytosol] + H+ [cytosol] + Pi [cytosol] + 1-Pentadecanoylglycerophosphocholine, Sn1-Lpc (15:0) [extracellular]
   Genes: ABCB4 or ATP8B1 or ATP8B2 or ABCA1 or ATP10A
   Evidence: PMID 9070263, 11355874, 25947375 Closed in the default model.

3835. Transport of 1-Pentadecanoylglycerophosphocholine, Sn1-Lpc (15:0), Vescicular
   1-Pentadecanoylglycerophosphocholine, Sn1-Lpc (15:0) [extracellular] → 1-Pentadecanoylglycerophosphocholine, Sn1-Lpc (15:0) [cytosol]
   Evidence: PMID 10856719 Closed in the default model.

3836. Transport of 1-Octadeca-Trienoylglycerophosphocholine, Sn1-Lpc (18:3, Delta 9, 12, 15), EC 3.6.3.44, 3.6.3.1
   ATP [cytosol] + H2O [cytosol] + 1-Octadeca-Trienoylglycerophosphocholine, Sn1-Lpc (18:3, Delta 9, 12, 15) [cytosol] → ADP [cytosol] + H+ [cytosol] + Pi [cytosol] + 1-Octadeca-Trienoylglycerophosphocholine, Sn1-Lpc (18:3, Delta 9, 12, 15) [extracellular]
   Genes: ABCB4 or ATP8B1 or ATP8B2 or ABCA1 or ATP10A
   Evidence: PMID 9070263, 11355874, 25947375 Closed in the default model.

3837. Transport of 1-Octadeca-Trienoylglycerophosphocholine, Sn1-Lpc (18:3, Delta 9, 12, 15), Vescicular
   1-Octadeca-Trienoylglycerophosphocholine, Sn1-Lpc (18:3, Delta 9, 12, 15) [extracellular] → 1-Octadeca-Trienoylglycerophosphocholine, Sn1-Lpc (18:3, Delta 9, 12, 15) [cytosol]
   Evidence: PMID 10856719 Closed in the default model.

3838. Transport of 1-Octadeca-Trienoylglycerophosphocholine, Sn1-Lpc (18:3, Delta 6, 9, 12), EC 3.6.3.44, 3.6.3.1
   ATP [cytosol] + H2O [cytosol] + 1-Octadeca-Trienoylglycerophosphocholine, Sn1-Lpc (18:3, Delta 6, 9, 12) [cytosol] → ADP [cytosol] + H+ [cytosol] + Pi [cytosol] + 1-Octadeca-Trienoylglycerophosphocholine, Sn1-Lpc (18:3, Delta 6, 9, 12) [extracellular]
   Genes: ABCB4 or ATP8B1 or ATP8B2 or ABCA1 or ATP10A
   Evidence: PMID 9070263, 11355874, 25947375 Closed in the default model.

3839. Transport of 1-Octadeca-Trienoylglycerophosphocholine, Sn1-Lpc (18:3, Delta 6, 9, 12), Vescicular
   1-Octadeca-Trienoylglycerophosphocholine, Sn1-Lpc (18:3, Delta 6, 9, 12) [extracellular] → 1-Octadeca-Trienoylglycerophosphocholine, Sn1-Lpc (18:3, Delta 6, 9, 12) [cytosol]
   Evidence: PMID 10856719 Closed in the default model.

3840. Transport of 1-NoNADecanoylglycerophosphocholine, Sn1-Lpc (19:0), EC 3.6.3.44, 3.6.3.1
   ATP [cytosol] + H2O [cytosol] + 1-Nonadecanoylglycerophosphocholine, Sn1-Lpc (19:0) [cytosol] → ADP [cytosol] + H+ [cytosol] + Pi [cytosol] + 1-Nonadecanoylglycerophosphocholine, Sn1-Lpc (19:0) [extracellular]
   Genes: ABCB4 or ATP8B1 or ATP8B2 or ABCA1 or ATP10A
   Evidence: PMID 9070263, 11355874, 25947375 Closed in the default model.

3841. Transport of 1-NoNADecanoylglycerophosphocholine, Sn1-Lpc (19:0), Vescicular, EC 3.6.3.44, 3.6.3.1
   1-Nonadecanoylglycerophosphocholine, Sn1-Lpc (19:0) [extracellular] → 1-Nonadecanoylglycerophosphocholine, Sn1-Lpc (19:0) [cytosol]
   Evidence: PMID 10856719 Closed in the default model.

3842. Transport of 1-Eicosenoylglycerophosphocholine (Delta 11) , Sn1-Lpc (20:1), EC 3.6.3.44, 3.6.3.1
   ATP [cytosol] + H2O [cytosol] + 1-Eicosenoylglycerophosphocholine (Delta 11) ,Sn1-Lpc (20:1) [cytosol] → ADP [cytosol] + H+ [cytosol] + Pi [cytosol] + 1-Eicosenoylglycerophosphocholine (Delta 11) ,Sn1-Lpc (20:1) [extracellular]
   Genes: ABCB4 or ATP8B1 or ATP8B2 or ABCA1 or ATP10A
   Evidence: PMID 9070263, 11355874, 25947375 Closed in the default model.

3843. Transport of 1-Eicosenoylglycerophosphocholine (Delta 11) , Sn1-Lpc (20:1), Vescicular, EC 3.6.3.44, 3.6.3.1
   1-Eicosenoylglycerophosphocholine (Delta 11) ,Sn1-Lpc (20:1) [extracellular] → 1-Eicosenoylglycerophosphocholine (Delta 11) ,Sn1-Lpc (20:1) [cytosol]
   Evidence: PMID 10856719 Closed in the default model.

3844. Transport of 1-Dihomo-Linolenoylglycerophosphocholine (20:3, Delta 8, 11, 14), Lysopc A C20:3, EC 3.6.3.44, 3.6.3.1
   ATP [cytosol] + H2O [cytosol] + 1-Dihomo-Linolenoylglycerophosphocholine (20:3, Delta 8, 11, 14), Lysopc A C20:3 [cytosol] → ADP [cytosol] + H+ [cytosol] + Pi [cytosol] + 1-Dihomo-Linolenoylglycerophosphocholine (20:3, Delta 8, 11, 14), Lysopc A C20:3 [extracellular]
   Genes: ABCB4 or ATP8B1 or ATP8B2 or ABCA1 or ATP10A
   Evidence: PMID 9070263, 11355874, 25947375 Closed in the default model.

3845. Transport of 1-Dihomo-Linolenoylglycerophosphocholine (20:3, Delta 8, 11, 14), Lysopc A C20:3, Vescicular, EC 3.6.3.44, 3.6.3.1
   1-Dihomo-Linolenoylglycerophosphocholine (20:3, Delta 8, 11, 14), Lysopc A C20:3 [extracellular] → 1-Dihomo-Linolenoylglycerophosphocholine (20:3, Delta 8, 11, 14), Lysopc A C20:3 [cytosol]
   Evidence: PMID 10856719 Closed in the default model.

3846. Transport of 1-Eicosatetraenoylglycerophosphocholine (Delta 8, 11, 14, 17), Sn1-Lpc (20:4), EC 3.6.3.44, 3.6.3.1
   ATP [cytosol] + H2O [cytosol] + 1-Eicosatetraenoylglycerophosphocholine (Delta 8, 11, 14, 17), Sn1-Lpc (20:4) [cytosol] → ADP [cytosol] + H+ [cytosol] + Pi [cytosol] + 1-Eicosatetraenoylglycerophosphocholine (Delta 8, 11, 14, 17), Sn1-Lpc (20:4) [extracellular]
   Genes: ABCB4 or ATP8B1 or ATP8B2 or ABCA1 or ATP10A
   Evidence: PMID 9070263, 11355874, 25947375 Closed in the default model.

3847. Transport of 1-Eicosatetraenoylglycerophosphocholine (Delta 8, 11, 14, 17), Sn1-Lpc (20:4), Vescicular, EC 3.6.3.44, 3.6.3.1
   1-Eicosatetraenoylglycerophosphocholine (Delta 8, 11, 14, 17), Sn1-Lpc (20:4) [extracellular] → 1-Eicosatetraenoylglycerophosphocholine (Delta 8, 11, 14, 17), Sn1-Lpc (20:4) [cytosol]
   Evidence: PMID 10856719 Closed in the default model.

3848. Transport of 1-Eicosapentenoylglycerophosphocholine (Delta 5, 8, 11, 14, 17), Sn1-Lpc (20:5), EC 3.6.3.44, 3.6.3.1
   ATP [cytosol] + H2O [cytosol] + 1-Eicosapentenoylglycerophosphocholine (Delta 5, 8, 11, 14, 17), Sn1-Lpc (20:5) [cytosol] → ADP [cytosol] + H+ [cytosol] + Pi [cytosol] + 1-Eicosapentenoylglycerophosphocholine (Delta 5, 8, 11, 14, 17), Sn1-Lpc (20:5) [extracellular]
   Genes: ABCB4 or ATP8B1 or ATP8B2 or ABCA1 or ATP10A
   Evidence: PMID 9070263, 11355874, 25947375 Closed in the default model.

3849. Transport of 1-Eicosapentenoylglycerophosphocholine (Delta 5, 8, 11, 14, 17), Sn1-Lpc (20:5), Vescicular, EC 3.6.3.44, 3.6.3.1
   1-Eicosapentenoylglycerophosphocholine (Delta 5, 8, 11, 14, 17), Sn1-Lpc (20:5) [extracellular] → 1-Eicosapentenoylglycerophosphocholine (Delta 5, 8, 11, 14, 17), Sn1-Lpc (20:5) [cytosol]
   Evidence: PMID 10856719 Closed in the default model.

3850. Transport of 1-Docosatetraenoylglycerophosphocholine (Delta 7, 10, 13, 16), Sn1-Lpc (22:4), EC 3.6.3.44, 3.6.3.1
   ATP [cytosol] + H2O [cytosol] + 1-Docosatetraenoylglycerophosphocholine (Delta 7, 10, 13, 16), Sn1-Lpc (22:4) [cytosol] → ADP [cytosol] + H+ [cytosol] + Pi [cytosol] + 1-Docosatetraenoylglycerophosphocholine (Delta 7, 10, 13, 16), Sn1-Lpc (22:4) [extracellular]
   Genes: ABCB4 or ATP8B1 or ATP8B2 or ABCA1 or ATP10A
   Evidence: PMID 9070263, 11355874, 25947375 Closed in the default model.

3851. Transport of 1-Docosatetraenoylglycerophosphocholine (Delta 7, 10, 13, 16), Sn1-Lpc (22:4), Vescicular, EC 3.6.3.44, 3.6.3.1
   1-Docosatetraenoylglycerophosphocholine (Delta 7, 10, 13, 16), Sn1-Lpc (22:4) [extracellular] → 1-Docosatetraenoylglycerophosphocholine (Delta 7, 10, 13, 16), Sn1-Lpc (22:4) [cytosol]
   Evidence: PMID 10856719 Closed in the default model.

3852. Transport of 1-Docosapentenoylglycerophosphocholine (Delta 7, 10, 13, 16, 19), Sn1-Lpc (22:5)-W3, EC 3.6.3.44, 3.6.3.1
   ATP [cytosol] + H2O [cytosol] + 1-Docosapentenoylglycerophosphocholine (Delta 7, 10, 13, 16, 19), Sn1-Lpc (22:5)-W3 [cytosol] → ADP [cytosol] + H+ [cytosol] + Pi [cytosol] + 1-Docosapentenoylglycerophosphocholine (Delta 7, 10, 13, 16, 19), Sn1-Lpc (22:5)-W3 [extracellular]
   Genes: ABCB4 or ATP8B1 or ATP8B2 or ABCA1 or ATP10A
   Evidence: PMID 9070263, 11355874, 25947375 Closed in the default model.

3853. Transport of 1-Docosapentenoylglycerophosphocholine (Delta 7, 10, 13, 16, 19), Sn1-Lpc (22:5)-W3, Vescicular, EC 3.6.3.44, 3.6.3.1
   1-Docosapentenoylglycerophosphocholine (Delta 7, 10, 13, 16, 19), Sn1-Lpc (22:5)-W3 [extracellular] → 1-Docosapentenoylglycerophosphocholine (Delta 7, 10, 13, 16, 19), Sn1-Lpc (22:5)-W3 [cytosol]
   Evidence: PMID 10856719 Closed in the default model.

3854. Transport of 1-Docosapentenoylglycerophosphocholine (Delta 4, 7, 10, 13, 16), Sn1-Lpc (22:5)-W6, EC 3.6.3.44, 3.6.3.1
   ATP [cytosol] + H2O [cytosol] + 1-Docosapentenoylglycerophosphocholine (Delta 4, 7, 10, 13, 16), Sn1-Lpc (22:5)-W6 [cytosol] → ADP [cytosol] + H+ [cytosol] + Pi [cytosol] + 1-Docosapentenoylglycerophosphocholine (Delta 4, 7, 10, 13, 16), Sn1-Lpc (22:5)-W6 [extracellular]
   Genes: ABCB4 or ATP8B1 or ATP8B2 or ABCA1 or ATP10A
   Evidence: PMID 9070263, 11355874, 25947375 Closed in the default model.

3855. Transport of 1-Docosapentenoylglycerophosphocholine (Delta 4, 7, 10, 13, 16), Sn1-Lpc (22:5)-W6, Vescicular, EC 3.6.3.44, 3.6.3.1
   1-Docosapentenoylglycerophosphocholine (Delta 4, 7, 10, 13, 16), Sn1-Lpc (22:5)-W6 [extracellular] → 1-Docosapentenoylglycerophosphocholine (Delta 4, 7, 10, 13, 16), Sn1-Lpc (22:5)-W6 [cytosol]
   Evidence: PMID 10856719 Closed in the default model.

3856. Transport of 1-Lignocericylglycerophosphocholine (24:0), Lysopc A C24, EC 3.6.3.44, 3.6.3.1
   ATP [cytosol] + H2O [cytosol] + 1-Lignocericylglycerophosphocholine (24:0), Lysopc A C24 [cytosol] → ADP [cytosol] + H+ [cytosol] + Pi [cytosol] + 1-Lignocericylglycerophosphocholine (24:0), Lysopc A C24 [extracellular]
   Genes: ABCB4 or ATP8B1 or ATP8B2 or ABCA1 or ATP10A
   Evidence: PMID 9070263, 11355874, 25947375 Closed in the default model.

3857. Transport of 1-Lignocericylglycerophosphocholine (24:0), Lysopc A C24, Vescicular, EC 3.6.3.44, 3.6.3.1
   1-Lignocericylglycerophosphocholine (24:0), Lysopc A C24 [extracellular] → 1-Lignocericylglycerophosphocholine (24:0), Lysopc A C24 [cytosol]
   Evidence: PMID 10856719 Closed in the default model.

3858. Transport of 1-Oleoylglycerophosphocholine (Delta 9), EC 3.6.3.44, 3.6.3.1
   ATP [cytosol] + H2O [cytosol] + 1-Oleoylglycerophosphocholine (Delta 9) [cytosol] → ADP [cytosol] + H+ [cytosol] + Pi [cytosol] + 1-Oleoylglycerophosphocholine (Delta 9) [extracellular]
   Genes: ABCB4 or ATP8B1 or ATP8B2 or ABCA1 or ATP10A
   Evidence: PMID 9070263, 11355874, 25947375 Closed in the default model.

3859. Transport of 1-Oleoylglycerophosphocholine (Delta 9), Vescicular, EC 3.6.3.44, 3.6.3.1
   1-Oleoylglycerophosphocholine (Delta 9) [extracellular] → 1-Oleoylglycerophosphocholine (Delta 9) [cytosol]
   Evidence: PMID 10856719 Closed in the default model.

3860. Transport of 1-Palmitoleoylglycerophosphocholine (Delta 9), EC 3.6.3.44, 3.6.3.1
   ATP [cytosol] + H2O [cytosol] + 1-Palmitoleoylglycerophosphocholine (Delta 9) [cytosol] → ADP [cytosol] + H+ [cytosol] + Pi [cytosol] + 1-Palmitoleoylglycerophosphocholine (Delta 9) [extracellular]
   Genes: ABCB4 or ATP8B1 or ATP8B2 or ABCA1 or ATP10A
   Evidence: PMID 9070263, 11355874, 25947375 Closed in the default model.

3861. Transport of 1-Palmitoleoylglycerophosphocholine (Delta 9), Vescicular, EC 3.6.3.44, 3.6.3.1
   1-Palmitoleoylglycerophosphocholine (Delta 9) [extracellular] → 1-Palmitoleoylglycerophosphocholine (Delta 9) [cytosol]
   Evidence: PMID 10856719 Closed in the default model.

3862. Transport of 1-Stearoylglycerophosphocholine, EC 3.6.3.44, 3.6.3.1
   ATP [cytosol] + H2O [cytosol] + 1-Stearoylglycerophosphocholine [cytosol] → ADP [cytosol] + H+ [cytosol] + Pi [cytosol] + 1-Stearoylglycerophosphocholine [extracellular]
   Genes: ABCB4 or ATP8B1 or ATP8B2 or ABCA1 or ATP10A
   Evidence: PMID 9070263, 11355874, 25947375 Closed in the default model.

3863. Transport of 1-Stearoylglycerophosphocholine, Vescicular, EC 3.6.3.44, 3.6.3.1
   1-Stearoylglycerophosphocholine [extracellular] → 1-Stearoylglycerophosphocholine [cytosol]
   Evidence: PMID 10856719 Closed in the default model.

3864. Transport of 1-Didecanoylglycerophosphoethanolamine (C12:0 Pe), EC 3.6.3.1
   ATP [cytosol] + H2O [cytosol] + 1-Didecanoylglycerophosphoethanolamine (C12:0 Pe) [cytosol] → ADP [cytosol] + H+ [cytosol] + Pi [cytosol] + 1-Didecanoylglycerophosphoethanolamine (C12:0 Pe) [extracellular]
   Genes: ATP11A or ATP11C
   Evidence: PMID 25947375 Closed in the default model.

3865. Transport of 1-Didecanoylglycerophosphoethanolamine (C12:0 Pe), Vescicular, EC 3.6.3.44, 3.6.3.1
   1-Didecanoylglycerophosphoethanolamine (C12:0 Pe) [extracellular] → 1-Didecanoylglycerophosphoethanolamine (C12:0 Pe) [cytosol]
   Evidence: PMID 10856719 Closed in the default model.

3866. Transport of 1-Tridecanoylglycerophosphoethanolamine (C13:0 Pe), EC 3.6.3.1
   ATP [cytosol] + H2O [cytosol] + 1-Tridecanoylglycerophosphoethanolamine (C13:0 Pe) [cytosol] → ADP [cytosol] + H+ [cytosol] + Pi [cytosol] + 1-Tridecanoylglycerophosphoethanolamine (C13:0 Pe) [extracellular]
   Genes: ATP11A or ATP11C
   Evidence: PMID 25947375 Closed in the default model.

3867. Transport of 1-Tridecanoylglycerophosphoethanolamine (C13:0 Pe), Vescicular, EC 3.6.3.44, 3.6.3.1
   1-Tridecanoylglycerophosphoethanolamine (C13:0 Pe) [extracellular] → 1-Tridecanoylglycerophosphoethanolamine (C13:0 Pe) [cytosol]
   Evidence: PMID 10856719 Closed in the default model.

3868. Transport of 1-Myristoylglycerophosphoethanolamine (C14:0 Pe), EC 3.6.3.1
   ATP [cytosol] + H2O [cytosol] + 1-Myristoylglycerophosphoethanolamine (C14:0 Pe) [cytosol] → ADP [cytosol] + H+ [cytosol] + Pi [cytosol] + 1-Myristoylglycerophosphoethanolamine (C14:0 Pe) [extracellular]
   Genes: ATP11A or ATP11C
   Evidence: PMID 25947375 Closed in the default model.

3869. Transport of 1-Myristoylglycerophosphoethanolamine (C14:0 Pe), Vescicular, EC 3.6.3.44, 3.6.3.1
   1-Myristoylglycerophosphoethanolamine (C14:0 Pe) [extracellular] → 1-Myristoylglycerophosphoethanolamine (C14:0 Pe) [cytosol]
   Evidence: PMID 10856719 Closed in the default model.

3870. Transport of 1-Pentadecanoylglycerophosphoethanolamine (C15:0 Pe), EC 3.6.3.1
   ATP [cytosol] + H2O [cytosol] + 1-Pentadecanoylglycerophosphoethanolamine (C15:0 Pe) [cytosol] → ADP [cytosol] + H+ [cytosol] + Pi [cytosol] + 1-Pentadecanoylglycerophosphoethanolamine (C15:0 Pe) [extracellular]
   Genes: ATP11A or ATP11C
   Evidence: PMID 25947375 Closed in the default model.

3871. Transport of 1-Pentadecanoylglycerophosphoethanolamine (C15:0 Pe), Vescicular, EC 3.6.3.44, 3.6.3.1
   1-Pentadecanoylglycerophosphoethanolamine (C15:0 Pe) [extracellular] → 1-Pentadecanoylglycerophosphoethanolamine (C15:0 Pe) [cytosol]
   Evidence: PMID 10856719 Closed in the default model.

3872. Transport of 1-Hexadecenoylglycerophosphoethanolamine (C16:1 Pe, Delta 9), EC 3.6.3.1
   ATP [cytosol] + H2O [cytosol] + 1-Hexadecenoylglycerophosphoethanolamine (C16:1 Pe, Delta 9) [cytosol] → ADP [cytosol] + H+ [cytosol] + Pi [cytosol] + 1-Hexadecenoylglycerophosphoethanolamine (C16:1 Pe, Delta 9) [extracellular]
   Genes: ATP11A or ATP11C
   Evidence: PMID 25947375 Closed in the default model.

3873. Transport of 1-Hexadecenoylglycerophosphoethanolamine (C16:1 Pe, Delta 9), Vescicular, EC 3.6.3.44, 3.6.3.1
   1-Hexadecenoylglycerophosphoethanolamine (C16:1 Pe, Delta 9) [extracellular] → 1-Hexadecenoylglycerophosphoethanolamine (C16:1 Pe, Delta 9) [cytosol]
   Evidence: PMID 10856719 Closed in the default model.

3874. Transport of 1-Heptadecanoylglycerophosphoethanolamine (C17:0 Pe), EC 3.6.3.1
   ATP [cytosol] + H2O [cytosol] + 1-Heptadecanoylglycerophosphoethanolamine (C17:0 Pe) [cytosol] → ADP [cytosol] + H+ [cytosol] + Pi [cytosol] + 1-Heptadecanoylglycerophosphoethanolamine (C17:0 Pe) [extracellular]
   Genes: ATP11A or ATP11C
   Evidence: PMID 25947375 Closed in the default model.

3875. Transport of 1-Heptadecanoylglycerophosphoethanolamine (C17:0 Pe), Vescicular, EC 3.6.3.44, 3.6.3.1
   1-Heptadecanoylglycerophosphoethanolamine (C17:0 Pe) [extracellular] → 1-Heptadecanoylglycerophosphoethanolamine (C17:0 Pe) [cytosol]
   Evidence: PMID 10856719 Closed in the default model.

3876. 1-Eicosatrienoylglycerophosphoethanolamine (Delta 11, 14, 17), Lpe (20:3), EC 3.6.3.1
   ATP [cytosol] + H2O [cytosol] + 1-Eicosatrienoylglycerophosphoethanolamine (Delta 11, 14, 17), Lpe (20:3) [cytosol] → ADP [cytosol] + H+ [cytosol] + Pi [cytosol] + 1-Eicosatrienoylglycerophosphoethanolamine (Delta 11, 14, 17), Lpe (20:3) [extracellular]
   Genes: ATP11A or ATP11C
   Evidence: PMID 25947375 Closed in the default model.

3877. 1-Eicosatrienoylglycerophosphoethanolamine (Delta 11, 14, 17), Lpe (20:3), Vescicular, EC 3.6.3.44, 3.6.3.1
   1-Eicosatrienoylglycerophosphoethanolamine (Delta 11, 14, 17), Lpe (20:3) [extracellular] → 1-Eicosatrienoylglycerophosphoethanolamine (Delta 11, 14, 17), Lpe (20:3) [cytosol]
   Evidence: PMID 10856719 Closed in the default model.

3878. Transport of 1-Docosahexenoylglyceroethanolamine (Delta 4, 7, 10, 13, 16, 19), Lpe (22:6), EC 3.6.3.1
   ATP [cytosol] + H2O [cytosol] + 1-Docosahexenoylglyceroethanolamine (Delta 4, 7, 10, 13, 16, 19), Lpe (22:6) [cytosol] → ADP [cytosol] + H+ [cytosol] + Pi [cytosol] + 1-Docosahexenoylglyceroethanolamine (Delta 4, 7, 10, 13, 16, 19), Lpe (22:6) [extracellular]
   Genes: ATP11A or ATP11C
   Evidence: PMID 25947375 Closed in the default model.

3879. Transport of 1-Docosahexenoylglyceroethanolamine (Delta 4, 7, 10, 13, 16, 19), Lpe (22:6), Vescicular, EC 3.6.3.44, 3.6.3.1
   1-Docosahexenoylglyceroethanolamine (Delta 4, 7, 10, 13, 16, 19), Lpe (22:6) [extracellular] → 1-Docosahexenoylglyceroethanolamine (Delta 4, 7, 10, 13, 16, 19), Lpe (22:6) [cytosol]
   Evidence: PMID 10856719 Closed in the default model.

3880. Transport of 2-Linoleoylglycerophosphoethanolamine, EC 3.6.3.1
   ATP [cytosol] + H2O [cytosol] + 2-Linoleoylglycerophosphoethanolamine [cytosol] → ADP [cytosol] + H+ [cytosol] + Pi [cytosol] + 2-Linoleoylglycerophosphoethanolamine [extracellular]
   Genes: ATP11A or ATP11C
   Evidence: PMID 25947375 Closed in the default model.

3881. Transport of 2-Linoleoylglycerophosphoethanolamine, Vescicular, EC 3.6.3.44, 3.6.3.1
   2-Linoleoylglycerophosphoethanolamine [extracellular] → 2-Linoleoylglycerophosphoethanolamine [cytosol]
   Evidence: PMID 10856719 Closed in the default model.

3882. Transport of 1-Arachidonoyl-Sn-Glycero-3-Phosphoethanolamine, EC 3.6.3.1
   ATP [cytosol] + H2O [cytosol] + 1-Arachidonoyl-Sn-Glycero-3-Phosphoethanolamine [cytosol] → ADP [cytosol] + H+ [cytosol] + Pi [cytosol] + 1-Arachidonoyl-Sn-Glycero-3-Phosphoethanolamine [extracellular]
   Genes: ATP11A or ATP11C
   Evidence: PMID 25947375 Closed in the default model.

3883. Transport of 1-Arachidonoyl-Sn-Glycero-3-Phosphoethanolamine, Vescicular, EC 3.6.3.44, 3.6.3.1
   1-Arachidonoyl-Sn-Glycero-3-Phosphoethanolamine [extracellular] → 1-Arachidonoyl-Sn-Glycero-3-Phosphoethanolamine [cytosol]
   Evidence: PMID 10856719 Closed in the default model.

3884. Transport of 1-Dihomo-Linolenoylglycerophosphoethanolamine (20:3, Delta 8, 11, 14), EC 3.6.3.1
   ATP [cytosol] + H2O [cytosol] + 1-Dihomo-Linolenoylglycerophosphoethanolamine (20:3, Delta 8, 11, 14) [cytosol] → ADP [cytosol] + H+ [cytosol] + Pi [cytosol] + 1-Dihomo-Linolenoylglycerophosphoethanolamine (20:3, Delta 8, 11, 14) [extracellular]
   Genes: ATP11A or ATP11C
   Evidence: PMID 25947375 Closed in the default model.

3885. Transport of 1-Dihomo-Linolenoylglycerophosphoethanolamine (20:3, Delta 8, 11, 14), Vescicular, EC 3.6.3.44, 3.6.3.1
   1-Dihomo-Linolenoylglycerophosphoethanolamine (20:3, Delta 8, 11, 14) [extracellular] → 1-Dihomo-Linolenoylglycerophosphoethanolamine (20:3, Delta 8, 11, 14) [cytosol]
   Evidence: PMID 10856719 Closed in the default model.

3886. Transport of 1-Linoleoylglycerophosphoethanolamine (Delta 9, 12), EC 3.6.3.1
   ATP [cytosol] + H2O [cytosol] + 1-Linoleoylglycerophosphoethanolamine (Delta 9,12) [cytosol] → ADP [cytosol] + H+ [cytosol] + Pi [cytosol] + 1-Linoleoylglycerophosphoethanolamine (Delta 9,12) [extracellular]
   Genes: ATP11A or ATP11C
   Evidence: PMID 25947375 Closed in the default model.

3887. Transport of 1-Linoleoylglycerophosphoethanolamine (Delta 9, 12), Vescicular, EC 3.6.3.44, 3.6.3.1
   1-Linoleoylglycerophosphoethanolamine (Delta 9,12) [extracellular] → 1-Linoleoylglycerophosphoethanolamine (Delta 9,12) [cytosol]
   Evidence: PMID 10856719 Closed in the default model.

3888. Transport of 1-Palmitoylglycerophosphoethanolamine, EC 3.6.3.1
   ATP [cytosol] + H2O [cytosol] + 1-Palmitoylglycerophosphoethanolamine [cytosol] → ADP [cytosol] + H+ [cytosol] + Pi [cytosol] + 1-Palmitoylglycerophosphoethanolamine [extracellular]
   Genes: ATP11A or ATP11C
   Evidence: PMID 25947375 Closed in the default model.

3889. Transport of 1-Palmitoylglycerophosphoethanolamine, Vescicular, EC 3.6.3.1
   1-Palmitoylglycerophosphoethanolamine [extracellular] → 1-Palmitoylglycerophosphoethanolamine [cytosol]
   Evidence: PMID 10856719 Closed in the default model.

3890. Transport of 1-Oleoylglycerophosphoethanolamine (Delta 9), EC 3.6.3.1
   ATP [cytosol] + H2O [cytosol] + 1-Oleoylglycerophosphoethanolamine (Delta 9) [cytosol] → ADP [cytosol] + H+ [cytosol] + Pi [cytosol] + 1-Oleoylglycerophosphoethanolamine (Delta 9) [extracellular]
   Genes: ATP11A or ATP11C
   Evidence: PMID 25947375 Closed in the default model.

3891. Transport of 1-Oleoylglycerophosphoethanolamine (Delta 9), Vescicular, EC 3.6.3.1
   1-Oleoylglycerophosphoethanolamine (Delta 9) [extracellular] → 1-Oleoylglycerophosphoethanolamine (Delta 9) [cytosol]
   Evidence: PMID 10856719 Closed in the default model.

3892. Transport of 1-Palmitoylglycerophosphocholine, EC 3.6.3.44, 3.6.3.1
   ATP [cytosol] + H2O [cytosol] + 1-Palmitoylglycerophosphocholine [cytosol] → ADP [cytosol] + H+ [cytosol] + Pi [cytosol] + 1-Palmitoylglycerophosphocholine [extracellular]
   Genes: ABCB4 or ATP8B1 or ATP8B2 or ABCA1 or ATP10A
   Evidence: PMID 9070263, 11355874, 25947375 Closed in the default model.

3893. Transport of 1-Palmitoylglycerophosphocholine, Vescicular, EC 3.6.3.44, 3.6.3.1
   1-Palmitoylglycerophosphocholine [extracellular] → 1-Palmitoylglycerophosphocholine [cytosol]
   Evidence: PMID 10856719 Closed in the default model.

3894. Transport of 1-Stearoylglycerophosphoethanolamine, EC 3.6.3.1
   ATP [cytosol] + H2O [cytosol] + 1-Stearoylglycerophosphoethanolamine [cytosol] → ADP [cytosol] + H+ [cytosol] + Pi [cytosol] + 1-Stearoylglycerophosphoethanolamine [extracellular]
   Genes: ATP11A or ATP11C
   Evidence: PMID 25947375 Closed in the default model.

3895. Transport of 1-Stearoylglycerophosphoethanolamine, Vescicular, EC 3.6.3.1
   1-Stearoylglycerophosphoethanolamine [extracellular] → 1-Stearoylglycerophosphoethanolamine [cytosol]
   Evidence: PMID 10856719 Closed in the default model.

3896. Transport of Sphingomyelin (D18:0/24:1)
   Sm (D18:0/24:1), Sphingomyelin [cytosol] → Sm (D18:0/24:1), Sphingomyelin [extracellular] Closed in the default model.

3897. Transport of Sphingomyelin (D18:0/24:1) Vescicular Transport, EC 3.6.3.1
   Sm (D18:0/24:1), Sphingomyelin [extracellular] → Sm (D18:0/24:1), Sphingomyelin [cytosol]
   Evidence: PMID 11581500, 10856719 Closed in the default model.

3898. Transport of Sphingomyelin (D18:0/24:1), Active Transport, EC 3.6.3.44
   ATP [cytosol] + H2O [cytosol] + Sm (D18:0/24:1), Sphingomyelin [cytosol] → ADP [cytosol] + H+ [cytosol] + Pi [cytosol] + Sm (D18:0/24:1), Sphingomyelin [extracellular]
   Genes: ABCB1 or ABCC1 Closed in the default model.

3899. Transport of Sphingomyelin (D18:1/14:0)
   Sm (D18:1/14:0), Sphingomyelin [cytosol] → Sm (D18:1/14:0), Sphingomyelin [extracellular] Closed in the default model.

3900. Transport of Sphingomyelin (D18:1/14:0), Vescicular Transport, EC 3.6.3.1
   Sm (D18:1/14:0), Sphingomyelin [extracellular] → Sm (D18:1/14:0), Sphingomyelin [cytosol]
   Evidence: PMID 11581500, 10856719 Closed in the default model.

3901. Transport of Sphingomyelin (D18:1/14:0), Active Transport, EC 3.6.3.44
   ATP [cytosol] + H2O [cytosol] + Sm (D18:1/14:0), Sphingomyelin [cytosol] → ADP [cytosol] + H+ [cytosol] + Pi [cytosol] + Sm (D18:1/14:0), Sphingomyelin [extracellular]
   Genes: ABCB1 or ABCC1 Closed in the default model.

3902. Transport of Sphingomyelin (D18:1/15:0)
   Sm (D18:1/15:0), Sphingomyelin [cytosol] → Sm (D18:1/15:0), Sphingomyelin [extracellular] Closed in the default model.

3903. Transport of Sphingomyelin (D18:1/15:0), Vescicular Transport, EC 3.6.3.1
   Sm (D18:1/15:0), Sphingomyelin [extracellular] → Sm (D18:1/15:0), Sphingomyelin [cytosol]
   Evidence: PMID 11581500, 10856719 Closed in the default model.

3904. Transport of Sphingomyelin (D18:1/15:0), Active Transport, EC 3.6.3.44
   ATP [cytosol] + H2O [cytosol] + Sm (D18:1/15:0), Sphingomyelin [cytosol] → ADP [cytosol] + H+ [cytosol] + Pi [cytosol] + Sm (D18:1/15:0), Sphingomyelin [extracellular]
   Genes: ABCB1 or ABCC1 Closed in the default model.

3905. Transport of Sphingomyelin (D18:1/16:0)
   Sm (D18:1/16:0), Sphingomyelin [cytosol] → Sm (D18:1/16:0), Sphingomyelin [extracellular] Closed in the default model.

3906. Transport of Sphingomyelin (D18:1/16:0), Vescicular Transport, EC 3.6.3.1
   Sm (D18:1/16:0), Sphingomyelin [extracellular] → Sm (D18:1/16:0), Sphingomyelin [cytosol]
   Evidence: PMID 11581500, 10856719 Closed in the default model.

3907. Transport of Sphingomyelin (D18:1/16:0), Active Transport, EC 3.6.3.44
   ATP [cytosol] + H2O [cytosol] + Sm (D18:1/16:0), Sphingomyelin [cytosol] → ADP [cytosol] + H+ [cytosol] + Pi [cytosol] + Sm (D18:1/16:0), Sphingomyelin [extracellular]
   Genes: ABCB1 or ABCC1 Closed in the default model.

3908. Transport of Sphingomyelin (D18:1/16:1)
   Sm (D18:1/16:1), Sphingomyelin [cytosol] → Sm (D18:1/16:1), Sphingomyelin [extracellular] Closed in the default model.

3909. Transport of Sphingomyelin (D18:1/16:1), Vescicular Transport, EC 3.6.3.1
   Sm (D18:1/16:1), Sphingomyelin [extracellular] → Sm (D18:1/16:1), Sphingomyelin [cytosol]
   Evidence: PMID 11581500, 10856719 Closed in the default model.

3910. Transport of Sphingomyelin (D18:1/16:1), Active Transport, EC 3.6.3.44
   ATP [cytosol] + H2O [cytosol] + Sm (D18:1/16:1), Sphingomyelin [cytosol] → ADP [cytosol] + H+ [cytosol] + Pi [cytosol] + Sm (D18:1/16:1), Sphingomyelin [extracellular]
   Genes: ABCB1 or ABCC1 Closed in the default model.

3911. Transport of Sphingomyelin (D18:1/17:0), EC 2.3.1.13
   Sm (D18:1/17:0), Sphingomyelin [cytosol] → Sm (D18:1/17:0), Sphingomyelin [extracellular] Closed in the default model.

3912. Transport of Sphingomyelin (D18:1/17:0), Vescicular, EC 3.6.3.1
   Sm (D18:1/17:0), Sphingomyelin [extracellular] → Sm (D18:1/17:0), Sphingomyelin [cytosol]
   Evidence: PMID 11581500, 10856719 Closed in the default model.

3913. Transport of Sphingomyelin (D18:1/17:0), Active, EC 3.6.3.44
   ATP [cytosol] + H2O [cytosol] + Sm (D18:1/17:0), Sphingomyelin [cytosol] → ADP [cytosol] + H+ [cytosol] + Pi [cytosol] + Sm (D18:1/17:0), Sphingomyelin [extracellular]
   Genes: ABCB1 or ABCC1 Closed in the default model.

3914. Transport of Sphingomyelin (D18:1/18:0)
   Sm (D18:1/18:0), Sphingomyelin [cytosol] → Sm (D18:1/18:0), Sphingomyelin [extracellular] Closed in the default model.

3915. Transport of Sphingomyelin (D18:1/18:0), Vescicular
   Sm (D18:1/18:0), Sphingomyelin [extracellular] → Sm (D18:1/18:0), Sphingomyelin [cytosol]
   Evidence: PMID 11581500, 10856719 Closed in the default model.

3916. Transport of Sphingomyelin (D18:1/18:0), Active, EC 3.6.3.44
   ATP [cytosol] + H2O [cytosol] + Sm (D18:1/18:0), Sphingomyelin [cytosol] → ADP [cytosol] + H+ [cytosol] + Pi [cytosol] + Sm (D18:1/18:0), Sphingomyelin [extracellular]
   Genes: ABCB1 or ABCC1 Closed in the default model.

3917. Transport of Sphingomyelin (D18:1/18:1)
   Sm (D18:1/18:1), Sphingomyelin [cytosol] → Sm (D18:1/18:1), Sphingomyelin [extracellular] Closed in the default model.

3918. Transport of Sphingomyelin (D18:1/18:1), Vescicular
   Sm (D18:1/18:1), Sphingomyelin [extracellular] → Sm (D18:1/18:1), Sphingomyelin [cytosol]
   Evidence: PMID 11581500, 10856719 Closed in the default model.